Amino acid metabolism: Valine, Leucine and Isoleucine biosynthesis in an organism or community that the file does not name
Subsystem of SRR9206269.asm1 (Gibbons-Lab/2021_microbiome_course_data), a genome-scale metabolic model of an organism or community that the file does not name. It holds 3 reactions and 2 genes.
The model file names no subsystems; reactions are grouped by the subsystem or pathway that their identifiers have in BiGG, VMH, KEGG or MetaCyc, so a group may be only a fragment of its pathway.

1. Acetolactate synthase (step 2) (ACLSb)
   2-(alpha-Hydroxyethyl)thiamine diphosphate + Pyruvate => (S)-2-Acetolactate + Thiamine diphosphate  (cytosol)
   Genes: k141_39_33

2. Ketol-acid reductoisomerase (KARI_1)
   (S)-2-Aceto-2-hydroxybutanoate => (R)-3-Hydroxy-3-methyl-2-oxopentanoate  (cytosol)
   Genes: k141_39_35

3. Ketol-acid reductoisomerase, (R)-2,3-Dihydroxy-3-methylpentanoate forming (KARI_23dhmp_1)
   (R)-3-Hydroxy-3-methyl-2-oxopentanoate + H+ + NADPH => (R)-2,3-Dihydroxy-3-methylpentanoate + NADP+  (cytosol)
   Genes: k141_39_35